AGORA2 Lachnospiraceae bacterium 3 1 46FAA: Methionine and cysteine metabolism
Organism: Lachnospiraceae bacterium 3 1 46FAA
14 reactions and 13 genes.
Reactions are grouped by the subsystem they have in other AGORA2 strains.

- 5 Methyltetrahydropteroyltri L glutamate + S-Adenosyl-L-homocysteine + H+ <=> S-Adenosyl-L-methionine + Tetrahydropteroyltri L glutamate in the cytoplasm. Methyltransferase (EC 2.1.1.-), encoded by HMPREF1025_RS02875.
- S-Adenosyl-L-homocysteine + H2O <=> Adenine + S-Ribosyl-L-homocysteine in the cytoplasm. S-adenosylhomocysteine nucleosidase reversible (EC 3.2.2.9), encoded by HMPREF1025_RS09205 and HMPREF1025_RS09205.
- S-Ribosyl-L-homocysteine => 4,5-dihydroxy-2,3-pentanedione + L-homocysteine in the cytoplasm. S-ribosylhomocysteine cleavage enzyme (EC 4.4.1.21), encoded by HMPREF1025_RS08965.
- O-Acetyl-L-homoserine + Reduced thioredoxin + thiosulfate(2-) <=> Acetate + H+ + L-homocysteine + Sulfite + Oxidized thioredoxin in the cytoplasm. O-Acetyl-L-homoserine acetate-lyase (EC 2.5.1.49), encoded by HMPREF1025_RS01025 or HMPREF1025_RS00445.
- O-Acetyl-L-serine + Reduced thioredoxin + thiosulfate(2-) <=> Acetate + L-cysteine + H+ + Sulfite + Oxidized thioredoxin in the cytoplasm. cysteine synthase (Thiosulfate) (EC 2.5.1.47), encoded by HMPREF1025_RS01020.
- 5-Methyltetrahydrofolate + L-homocysteine <=> H+ + L-methionine + 5,6,7,8-Tetrahydrofolate in the cytoplasm. 5-MethyltetrahydrofolateL-homocysteine S-methyltransferase (EC 2.1.1.13), encoded by HMPREF1025_RS00175 or HMPREF1025_RS00180.
- ATP + H2O + L-methionine => S-Adenosyl-L-methionine + phosphate + Diphosphate in the cytoplasm. Methionine Adenosyltransferase (EC 2.5.1.6), encoded by HMPREF1025_RS11720.
- 5 Methyltetrahydropteroyltri L glutamate + L-homocysteine => L-methionine + Tetrahydropteroyltri L glutamate in the cytoplasm. 5 methyltetrahydropteroyltriglutamate homocysteine S methyltransferase (EC 2.1.1.14), encoded by HMPREF1025_RS02875.
- O-Acetyl-L-homoserine + Hydrogen sulfide => Acetate + H+ + L-homocysteine in the cytoplasm. O-acetylhomoserine (thiol)-lyase (EC 2.5.1.49), encoded by HMPREF1025_RS01025 or HMPREF1025_RS00445.
- L-homoserine + Succinyl-CoA => CoA + O-Succinyl-L-homoserine in the cytoplasm. homoserine O-succinyltransferase (EC 2.3.1.46), encoded by HMPREF1025_RS00515.
- Hydrogen sulfide + O-Succinyl-L-homoserine => H+ + L-homocysteine + Succinate in the cytoplasm. O-succinylhomoserine lyase (H2S), irreversible (EC 4.2.99.9), encoded by HMPREF1025_RS00445 or HMPREF1025_RS01025.
- Acetyl-CoA + L-serine => O-Acetyl-L-serine + CoA in the cytoplasm. Serine acetyltransferase (EC 2.3.1.30), encoded by HMPREF1025_RS00605.
- O-Acetyl-L-serine + Hydrogen sulfide => Acetate + L-cysteine + H+ in the cytoplasm. cysteine synthase (EC 2.5.1.47), encoded by HMPREF1025_RS01020.
- L-serine => Ammonium + Pyruvate in the cytoplasm. L-Serine Ammonia-Lyase Ec:4.3.1.17, encoded by HMPREF1025_RS01740 and HMPREF1025_RS01745.

Genes: HMPREF1025_RS02875, HMPREF1025_RS09205, HMPREF1025_RS01025, HMPREF1025_RS00445, HMPREF1025_RS01020, HMPREF1025_RS00515, HMPREF1025_RS11720, HMPREF1025_RS00175, HMPREF1025_RS00180, HMPREF1025_RS08965, HMPREF1025_RS00605, HMPREF1025_RS01740, HMPREF1025_RS01745